One subsystem of Model Exported from COBRA Toolbox (emilpaulitz/PCM), a genome-scale metabolic model of an organism or community that the file does not name: 14 reactions and 9 genes.

- Adenosine 5-triphosphate + Aspartate + 69.2518 prot_G00207 -> Adenosine 5-diphosphate + Aspartyl-4-phosphate in the chloroplast. ATP:L-aspartate 4-phosphotransferase (EC 2.7.2.4), encoded by ATAre_6_1G37750. Rhea 23776, 23777; KEGG R00480; MetaNetX MNXR96085.
- NADPH + H+, proton + Aspartyl-4-phosphate + 0.44804 prot_standard -> NADP+ + Orthophosphate + Aspartate 4-semialdehyde in the chloroplast. L-Aspartate-4-semialdehyde:NADP+ oxidoreductase (phosphorylating) (reversible) (EC 1.2.1.11), no gene assigned. Rhea 24284, 24285; KEGG R02291; MetaNetX MNXR96039.
- Pyruvate + Aspartate 4-semialdehyde + 0.020126 prot_G00595 -> H2O, water + H+, proton + (2S,4S)-4-Hydroxy-2,3,4,5-tetrahydrodipicolinate in the chloroplast. Tetrahydrodipicolinate synthase (EC 4.3.3.7), encoded by ATAre_6_2G44150. Rhea 34171, 34172; KEGG R10147; MetaNetX MNXR113514.
- H2O, water + Glutamate + H+, proton + 2,3,4,5-Tetrahydrodipicolinate + 0.614254 prot_G01194 -> alpha-Ketoglutarate, 2-Oxoglutarate + Diaminopimelate in the chloroplast. DAP aminotransferase (EC 2.6.1.83), encoded by ATAre_6_4G40790. Rhea 23988, 23989; KEGG R07613; MetaNetX MNXR97144.
- alpha-Ketoglutarate, 2-Oxoglutarate + Diaminopimelate + 0.614254 prot_G01194 -> H2O, water + Glutamate + H+, proton + 2,3,4,5-Tetrahydrodipicolinate in the chloroplast. LL-2,6-diaminoheptanedioate:2-oxoglutarate aminotransferase (EC 2.6.1.83), encoded by ATAre_6_4G40790. Rhea 23988, 23989; KEGG R07613; MetaNetX MNXR97144.
- H2O, water + Glutamate + H+, proton + 2,3,4,5-Tetrahydrodipicolinate + 0.614254 prot_G01194 -> alpha-Ketoglutarate, 2-Oxoglutarate + Diaminopimelate in the chloroplast. LL-2,6-diaminoheptanedioate:2-oxoglutarate aminotransferase (reversible) (EC 2.6.1.83), encoded by ATAre_6_4G40790. Rhea 23988, 23989; KEGG R07613; MetaNetX MNXR97144.
- Diaminopimelate + 0.0703646 prot_G00697 -> meso-Diaminopimelate in the chloroplast. LL-2,6-Diaminoheptanedioate 2-epimerase (EC 5.1.1.7), encoded by ATAre_6_3G48770. Rhea 15393, 15394; KEGG R02735; MetaNetX MNXR97143.
- H+, proton + meso-Diaminopimelate + 0.795421 prot_G00646 -> CO2, carbon dioxide + Lysine in the chloroplast. DAP decarboxylase (EC 4.1.1.20), encoded by ATAre_6_3G23380. Rhea 15101, 15102; KEGG R00451; MetaNetX MNXR190874.
- H+, proton + meso-Diaminopimelate + 0.804402 prot_G01333 -> CO2, carbon dioxide + Lysine in the chloroplast. DAP decarboxylase (EC 4.1.1.20), encoded by ATAre_6_5G20080. Rhea 15101, 15102; KEGG R00451; MetaNetX MNXR190874.
- meso-Diaminopimelate + 0.0703646 prot_G00697 -> Diaminopimelate in the chloroplast. LL-2,6-Diaminoheptanedioate 2-epimerase (reversible) (EC 5.1.1.7), encoded by ATAre_6_3G48770. Rhea 15393, 15394; KEGG R02735; MetaNetX MNXR97143.
- NADP+ + Orthophosphate + Aspartate 4-semialdehyde + 0.44804 prot_standard -> NADPH + H+, proton + Aspartyl-4-phosphate in the chloroplast. L-Aspartate-4-semialdehyde:NADP+ oxidoreductase (phosphorylating) (EC 1.2.1.11), no gene assigned. Rhea 24284, 24285; KEGG R02291; MetaNetX MNXR96039.
- Adenosine 5-triphosphate + Aspartate + 42.631 prot_G00918 -> Adenosine 5-diphosphate + Aspartyl-4-phosphate in the chloroplast. ATP:L-aspartate 4-phosphotransferase (EC 2.7.2.4), encoded by ATAre_6_3G11070. Rhea 23776, 23777; KEGG R00480; MetaNetX MNXR96085.
- Adenosine 5-triphosphate + Aspartate + 69.8065 prot_G01178 -> Adenosine 5-diphosphate + Aspartyl-4-phosphate in the chloroplast. ATP:L-aspartate 4-phosphotransferase (EC 2.7.2.4), encoded by ATAre_6_4G27020. Rhea 23776, 23777; KEGG R00480; MetaNetX MNXR96085.
- Adenosine 5-triphosphate + Aspartate + 43.3825 prot_G01360 -> Adenosine 5-diphosphate + Aspartyl-4-phosphate in the chloroplast. ATP:L-aspartate 4-phosphotransferase (EC 2.7.2.4), encoded by ATAre_6_5G21100. Rhea 23776, 23777; KEGG R00480; MetaNetX MNXR96085.

Subsystem: MetaCyc:L-lysine biosynthesis VI